Pathway: Chloroalkane and chloroalkene degradation - Bacillus cereus F837/76
KEGG pathway bcf00625
Organism: Bacillus cereus F837/76 (Prokaryotes > Bacteria > Bacilli > Bacillus)
Projected from a reference pathway through KEGG orthologs, so not all of it need apply to this organism.
Class: Metabolism > Xenobiotics biodegradation and metabolism

[Reactions]
- Chloroacetaldehyde => Chloroacetic acid. Chloroacetaldehyde + NAD+ + H2O <=> Chloroacetic acid + NADH + H+ (R05286, EC 1.2.1.3). Catalysed by aldehyde dehydrogenase (NAD+): bcf_06510, bcf_13855, bcf_17615.
- Chloroacetic acid => Glycolate. Chloroacetic acid + H2O <=> Glycolate + Hydrochloric acid (R05287, EC 3.8.1.2). Catalysed by 2-haloacid dehalogenase: bcf_16560, bcf_27155.
- trans-3-Chloro-2-propene-1-ol => trans-3-Chloroallyl aldehyde. trans-3-Chloro-2-propene-1-ol + NAD+ <=> trans-3-Chloroallyl aldehyde + NADH + H+ (R05233, EC 1.1.1.1). Catalysed by S-(hydroxymethyl)glutathione dehydrogenase / alcohol dehydrogenase: bcf_15220; acetaldehyde dehydrogenase / alcohol dehydrogenase: bcf_21740; alcohol dehydrogenase, propanol-preferring: bcf_11365.
- trans-3-Chloroallyl aldehyde => trans-3-Chloroacrylic acid. trans-3-Chloroallyl aldehyde + H2O <=> trans-3-Chloroacrylic acid + 2 H+ (R05237, EC 1.2.1.3). Catalysed by aldehyde dehydrogenase (NAD+): bcf_06510, bcf_13855, bcf_17615.
- cis-3-Chloro-2-propene-1-ol => cis-3-Chloroallyl aldehyde. cis-3-Chloro-2-propene-1-ol + NAD+ <=> cis-3-Chloroallyl aldehyde + NADH + H+ (R05234, EC 1.1.1.1). Catalysed by S-(hydroxymethyl)glutathione dehydrogenase / alcohol dehydrogenase: bcf_15220; acetaldehyde dehydrogenase / alcohol dehydrogenase: bcf_21740; alcohol dehydrogenase, propanol-preferring: bcf_11365.
- cis-3-Chloroallyl aldehyde => cis-3-Chloroacrylic acid. cis-3-Chloroallyl aldehyde + H2O <=> cis-3-Chloroacrylic acid + 2 H+ (R05238, EC 1.2.1.3). Catalysed by aldehyde dehydrogenase (NAD+): bcf_06510, bcf_13855, bcf_17615.
